Clostridium_18 (cgj-tang/MAMBO_MCMC_run): beta-Alanine metabolism
Organism: Clostridium novyi NT
4 reactions and 4 genes.
The model file names no subsystems; reactions are grouped by the subsystem or pathway that their identifiers have in BiGG, VMH, KEGG or MetaCyc, so a group may be only a fragment of its pathway.

- H2O + N-Acetyl-beta-alanine <=> Acetate + beta-Alanine in the cytosol_0. N-Acetyl-beta-alanine amidohydrolase (EC 3.5.1.21), encoded by fig|386415.7.peg.1823.
- ATP + beta-Alanine + Pantoate => PPi + AMP + 2 H+ + PAN in the cytosol_0. Pantoate beta alanine ligase AMP forming (EC 6.3.2.1), encoded by fig|386415.7.peg.182.
- beta-Alanyl-CoA <=> NH3 + Acrylyl-CoA in the cytosol_0. beta alanyl CoA ammonia lyase acryloyl CoA forming (EC 4.3.1.6), encoded by fig|386415.7.peg.1675.
- L-Aspartate + H+ => CO2 + beta-Alanine in the cytosol_0. L aspartate 1 carboxy lyase beta alanine forming (EC 4.1.1.11, 4.1.1.15), encoded by fig|386415.7.peg.183.